One subsystem of halo_metacycmodel_60 (Halo-GEM), a genome-scale metabolic model of an organism that the file does not name: 3 reactions and 4 genes.

- pseudooxynicotine + oxygen + H2O => 4-oxo-4-(pyridin-3-yl)butanal + hydrogen peroxide + methylamine in the system. pesudooxynicotine oxidase;pseudooxynicotine oxidase (EC 1.4.3.24), encoded by g0097 or g0099 or g3953.
- 4-oxo-4-(pyridin-3-yl)butanal + NADP+ + H2O => 4-oxo-4-(3-pyridyl)-butanoate + NADPH + 2 H+ in the system. 3-succinoylsemialdehyde-pyridine dehydrogenase (EC 1.2.1.83), encoded by g0097 or g0099 or g3953.
- NADPH + (S)-nicotine + oxygen => nicotine-1'-N-oxide + NADP+ + H2O in the system. nicotine monooxygenase (EC 1.14.13.8), encoded by g3530.

Genes: g0097, g0099, g3953, g3530

Subsystem: nicotine degradation IV